One subsystem of blankName (kaist-sbml/BtaSBML2964), a genome-scale metabolic model of Homo sapiens: 19 reactions and 16 genes.

- FAD + linoleoyl-CoA → FADH2 + trans,cis,cis-2,9,12-octadecatrienoyl-CoA in the mitochondria. MAR03275 (EC 1.3.8.7, 1.3.8.8, 1.3.8.9, 1.3.99.-), encoded by ACADVL or ACADL or ACADM or ACAD9. PMID 8973539, 10407780, 11356167.
- H2O + trans,cis,cis-2,9,12-octadecatrienoyl-CoA → (3S)-3-hydroxylinoleoyl-CoA in the mitochondria. MAR03277 (EC 4.2.1.17), encoded by HADHA and EHHADH and ECHS1. PMID 9920399, 10407780, 7923814, 9568246.
- (3S)-3-hydroxylinoleoyl-CoA + NAD+ → 3-oxolinoleoyl-CoA + H+ + NADH in the mitochondria. MAR03278 (EC 1.1.1.35, 1.1.1.211), encoded by HSD17B10 and HADHA and HADH. PMID 7846063.
- 3-oxolinoleoyl-CoA + CoA → acetyl-CoA + cis,cis-palmito-7,10-dienoyl-CoA in the mitochondria. MAR03279 (EC 2.3.1.16, 1.1.1.211), encoded by HADHA and HADHB and ACAA2. PMID 10407780, 9920399, 7923814, 9568246.
- cis,cis-palmito-7,10-dienoyl-CoA + FAD → FADH2 + trans,cis,cis-2,7,10-hexadecatrienoyl-CoA in the mitochondria. MAR03280 (EC 1.3.8.7, 1.3.8.8, 1.3.8.9, 1.3.99.-), encoded by ACADVL or ACADL or ACADM or ACAD9. PMID 8973539, 10407780, 11356167.
- H2O + trans,cis,cis-2,7,10-hexadecatrienoyl-CoA → (3S)-3-hydroxy-cis,cis-palmito-7,10-dienoyl-CoA in the mitochondria. MAR03281 (EC 4.2.1.17), encoded by HADHA and EHHADH and ECHS1. PMID 9920399, 9568246, 7923814, 10407780, 7775433, 10407780.
- (3S)-3-hydroxy-cis,cis-palmito-7,10-dienoyl-CoA + NAD+ → 3-oxo-cis,cis-7,10-hexadecadienoyl-CoA + H+ + NADH in the mitochondria. MAR03282 (EC 1.1.1.35, 1.1.1.211), encoded by HSD17B10 and HADHA and HADH. PMID 10407780, 7775433.
- 3-oxo-cis,cis-7,10-hexadecadienoyl-CoA + CoA → acetyl-CoA + cis,cis-myristo-5,8-dienoyl-CoA in the mitochondria. MAR03283 (EC 2.3.1.16, 1.1.1.211), encoded by HADHA and HADHB and ACAA2. PMID 10407780, 9568246, 7923814, 9920399, 7775433, 10407780.
- cis,cis-myristo-5,8-dienoyl-CoA + FAD → FADH2 + trans-2-cis,cis-5,8-tetradecatrienoyl-CoA in the mitochondria. MAR03284 (EC 1.3.8.7, 1.3.8.8, 1.3.8.9, 1.3.99.-), encoded by ACADVL or ACADL or ACADM or ACAD9. PMID 8973539, 10407780, 11356167.
- H2O + trans-2-cis,cis-5,8-tetradecatrienoyl-CoA → 3(S)-hydroxy-(5Z,8Z)-tetradecadienoyl-CoA in the mitochondria. MAR03285 (EC 4.2.1.17), encoded by HADHA and EHHADH and ECHS1.
- 3(S)-hydroxy-(5Z,8Z)-tetradecadienoyl-CoA + NAD+ → 3-oxo-cis,cis-5,8-tetradecadienoyl-CoA + H+ + NADH in the mitochondria. MAR03286 (EC 1.1.1.35, 1.1.1.211), encoded by HSD17B10 and HADHA and HADH.
- 3-oxo-cis,cis-5,8-tetradecadienoyl-CoA + CoA → acetyl-CoA + cis,cis-3,6-dodecadienoyl-CoA in the mitochondria. MAR03287 (EC 2.3.1.16, 1.1.1.211), encoded by HADHA and HADHB and ACAA2.
- cis,cis-3,6-dodecadienoyl-CoA → trans,cis-lauro-2,6-dienoyl-CoA in the mitochondria. cis,cis-3,6-Dodecadienoyl-CoA delta3-cis-delta2-trans-isomerase (EC 5.3.3.8, 5.3.3.-), encoded by ECH1 or ECI1 or ECI2 or EHHADH. PMID 10407780.
- H2O + trans,cis-lauro-2,6-dienoyl-CoA → (3S)-3-hydroxydodec-cis-6-enoyl-CoA in the mitochondria. MAR03290 (EC 4.2.1.17), encoded by HADHA and EHHADH and ECHS1. PMID 9920399, 10407780, 7923814, 9568246.
- (3S)-3-hydroxydodec-cis-6-enoyl-CoA + NAD+ → 3-oxolaur-6-cis-enoyl-CoA + H+ + NADH in the mitochondria. MAR03292 (EC 1.1.1.35, 1.1.1.211), encoded by HSD17B10 and HADHA and HADH.
- 3-oxolaur-6-cis-enoyl-CoA + CoA → 4-cis-decenoyl-CoA + acetyl-CoA in the mitochondria. MAR03293 (EC 2.3.1.16, 1.1.1.211), encoded by HADHA and HADHB and ACAA2. PMID 7923814, 9920399, 10407780, 9568246.
- 4-cis-decenoyl-CoA + FAD → 2-trans-4-cis-decadienoyl-CoA + FADH2 in the mitochondria. MAR03294 (EC 1.3.8.7, 1.3.8.8, 1.3.8.9, 1.3.99.-), encoded by ACADVL or ACADL or ACADM or ACAD9. PMID 8973539, 10407780, 11356167.
- 2-trans-4-cis-decadienoyl-CoA + H+ + NADH → NAD+ + trans-3-decenoyl-CoA in the mitochondria. MAR03296 (EC 1.3.1.34), encoded by DECR1 or DECR2. PMID 7775433, 11356164.
- (2E)-decenoyl-CoA ⇌ trans-3-decenoyl-CoA in the mitochondria. MAR03298 (EC 5.3.3.8), encoded by ECI1 or ECI2. PMID 11356164, 7775433.

Genes: ACADVL, ACADL, ACADM, ACAD9, HADHA, EHHADH, ECHS1, HSD17B10, HADH, HADHB, ACAA2, ECH1, ECI1, ECI2, DECR1, DECR2

Subsystem: Beta oxidation of di-unsaturated fatty acids (n-6) (mitochondrial)